Fatty acid synthesis in Staphylococcus aureus M0822
Subsystem of AGORA2 Staphylococcus aureus M0822, a genome-scale metabolic model of Staphylococcus aureus M0822, version 2.01. It holds 124 reactions and 11 genes.

1. 2-methylpropionyl-ACPmalonyl-[acyl-carrier-protein] C-acyltransferase (decarboxylating), EC 2.3.1.41
   2-methylpropionyl-ACP,isobutyryl-ACP + proton + Malonyl-[acyl-carrier protein] -> 4-methyl-3-oxo-pentanoyl-ACP + acyl carrier protein + Carbon dioxide  (cytosol)
   Genes: B463_RS08380 and B463_RS08375

2. 4-methyl-3-oxo-pentanoyl-ACPNADP+ oxidoreductase, EC 1.1.1.100
   4-methyl-3-oxo-pentanoyl-ACP + proton + Nicotinamide adenine dinucleotide phosphate - reduced <-> 4-methyl-3-hydroxy-pentanoyl-ACP + Nicotinamide adenine dinucleotide phosphate  (cytosol)
   Genes: B463_RS09600

3. 3-methylbutanoyl-ACPmalonyl-[acyl-carrier-protein] C-acyltransferase (decarboxylating), EC 2.3.1.41
   3-methylbutanoyl-ACP,isovaleryl-ACP + proton + Malonyl-[acyl-carrier protein] -> 5-methyl-3-oxo-hexanoyl-ACP + acyl carrier protein + Carbon dioxide  (cytosol)
   Genes: B463_RS08375 and B463_RS08380

4. 5-methyl-3-oxo-hexanoyl-ACPNADP+ oxidoreductase, EC 1.1.1.100
   5-methyl-3-oxo-hexanoyl-ACP + proton + Nicotinamide adenine dinucleotide phosphate - reduced <-> 5-methyl-3-hydroxy-hexanoyl-ACP + Nicotinamide adenine dinucleotide phosphate  (cytosol)
   Genes: B463_RS09600

5. 5-methyl-3-hydroxy-hexanoyl-ACP hydro-lyase, EC 4.2.1.59
   5-methyl-3-hydroxy-hexanoyl-ACP -> 5-methyl-trans-hex-2-enoyl-ACP + Water  (cytosol)

6. 5-methyl-trans-hex-2-enoyl-ACPNAD+ oxidoreductase (A-specific), EC 1.3.1.9
   5-methyl-trans-hex-2-enoyl-ACP + proton + Nicotinamide adenine dinucleotide - reduced -> 5-methyl-hexanoyl-ACP + Nicotinamide adenine dinucleotide  (cytosol)
   Genes: B463_RS08510

7. 5-methyl-hexanoyl-ACPmalonyl-[acyl-carrier-protein] C-acyltransferase (decarboxylating), EC 2.3.1.41
   5-methyl-hexanoyl-ACP + proton + Malonyl-[acyl-carrier protein] -> 7-methyl-3-oxo-octanoyl-ACP + acyl carrier protein + Carbon dioxide  (cytosol)
   Genes: B463_RS08380 and B463_RS08375

8. 7-methyl-3-oxo-octanoyl-ACPNADP+ oxidoreductase, EC 1.1.1.100
   7-methyl-3-oxo-octanoyl-ACP + proton + Nicotinamide adenine dinucleotide phosphate - reduced <-> 7-methyl-3-hydroxy-octanoyl-ACP + Nicotinamide adenine dinucleotide phosphate  (cytosol)
   Genes: B463_RS09600

9. 7-methyl-3-hydroxy-octanoyl-ACP hydro-lyase, EC 4.2.1.59
   7-methyl-3-hydroxy-octanoyl-ACP -> 7-methyl-trans-oct-2-enoyl-ACP + Water  (cytosol)

10. 7-methyl-trans-oct-2-enoyl-ACPNAD+ oxidoreductase (A-specific), EC 1.3.1.9
   7-methyl-trans-oct-2-enoyl-ACP + proton + Nicotinamide adenine dinucleotide - reduced -> 7-methyl-octanoyl-ACP + Nicotinamide adenine dinucleotide  (cytosol)
   Genes: B463_RS08510

11. 7-methyl-octanoyl-ACPmalonyl-[acyl-carrier-protein] C-acyltransferase (decarboxylating), EC 2.3.1.41
   7-methyl-octanoyl-ACP + proton + Malonyl-[acyl-carrier protein] -> 9-methyl-3-oxo-decanoyl-ACP + acyl carrier protein + Carbon dioxide  (cytosol)
   Genes: B463_RS08375 and B463_RS08380

12. 9-methyl-3-oxo-decanoyl-ACPNADP+ oxidoreductase, EC 1.1.1.100
   9-methyl-3-oxo-decanoyl-ACP + proton + Nicotinamide adenine dinucleotide phosphate - reduced <-> 9-methyl-3-hydroxy-decanoyl-ACP + Nicotinamide adenine dinucleotide phosphate  (cytosol)
   Genes: B463_RS09600

13. 9-methyl-3-hydroxy-decanoyl-ACP hydro-lyase, EC 4.2.1.59
   9-methyl-3-hydroxy-decanoyl-ACP -> 9-methyl-trans-dec-2-enoyl-ACP + Water  (cytosol)

14. 9-methyl-trans-dec-2-enoyl-ACPNAD+ oxidoreductase (A-specific), EC 1.3.1.9
   9-methyl-trans-dec-2-enoyl-ACP + proton + Nicotinamide adenine dinucleotide - reduced -> 9-methyl-decanoyl-ACP + Nicotinamide adenine dinucleotide  (cytosol)
   Genes: B463_RS08510

15. 9-methyl-decanoyl-ACPmalonyl-[acyl-carrier-protein] C-acyltransferase (decarboxylating), EC 2.3.1.41
   9-methyl-decanoyl-ACP + proton + Malonyl-[acyl-carrier protein] -> 11-methyl-3-oxo-dodecanoyl-ACP + acyl carrier protein + Carbon dioxide  (cytosol)
   Genes: B463_RS08380 and B463_RS08375

16. 11-methyl-3-oxo-dodecanoyl-ACPNADP+ oxidoreductase, EC 1.1.1.100
   11-methyl-3-oxo-dodecanoyl-ACP + proton + Nicotinamide adenine dinucleotide phosphate - reduced <-> 11-methyl-3-hydroxy-dodecanoyl-ACP + Nicotinamide adenine dinucleotide phosphate  (cytosol)
   Genes: B463_RS09600

17. 11-methyl-3-hydroxy-dodecanoyl-ACP hydro-lyase, EC 4.2.1.59
   11-methyl-3-hydroxy-dodecanoyl-ACP -> 11-methyl-trans-dodec-2-enoyl-ACP + Water  (cytosol)

18. 11-methyl-trans-dodec-2-enoyl-ACPNAD+ oxidoreductase (A-specific), EC 1.3.1.9
   11-methyl-trans-dodec-2-enoyl-ACP + proton + Nicotinamide adenine dinucleotide - reduced -> 11-methyl-dodecanoyl-ACP + Nicotinamide adenine dinucleotide  (cytosol)
   Genes: B463_RS08510

19. 11-methyl-dodecanoyl-ACPmalonyl-[acyl-carrier-protein] C-acyltransferase (decarboxylating), EC 2.3.1.41
   11-methyl-dodecanoyl-ACP + proton + Malonyl-[acyl-carrier protein] -> 13-methyl-3-oxo-tetra-decanoyl-ACP + acyl carrier protein + Carbon dioxide  (cytosol)
   Genes: B463_RS08380 and B463_RS08375

20. 13-methyl-3-oxo-tetra-decanoyl-ACPNADP+ oxidoreductase, EC 1.1.1.100
   13-methyl-3-oxo-tetra-decanoyl-ACP + proton + Nicotinamide adenine dinucleotide phosphate - reduced <-> 13-methyl-3-hydroxy-tetra-decanoyl-ACP + Nicotinamide adenine dinucleotide phosphate  (cytosol)
   Genes: B463_RS09600

21. 13-methyl-3-hydroxy-tetra-decanoyl-ACP hydro-lyase, EC 4.2.1.59
   13-methyl-3-hydroxy-tetra-decanoyl-ACP -> 13-methyl-trans-tetra-dec-2-enoyl-ACP + Water  (cytosol)

22. 13-methyl-trans-tetra-dec-2-enoyl-ACPNAD+ oxidoreductase (A-specific), EC 1.3.1.9
   13-methyl-trans-tetra-dec-2-enoyl-ACP + proton + Nicotinamide adenine dinucleotide - reduced -> 13-methyl-tetra-decanoyl-ACP + Nicotinamide adenine dinucleotide  (cytosol)
   Genes: B463_RS08510

23. 13-methyl-tetra-decanoyl-ACPmalonyl-[acyl-carrier-protein] C-acyltransferase (decarboxylating), EC 2.3.1.41
   13-methyl-tetra-decanoyl-ACP + proton + Malonyl-[acyl-carrier protein] -> 15-methyl-3-oxo-hexa-decanoyl-ACP + acyl carrier protein + Carbon dioxide  (cytosol)
   Genes: B463_RS08380 and B463_RS08375

24. 15-methyl-3-oxo-hexa-decanoyl-ACPNADP+ oxidoreductase, EC 1.1.1.100
   15-methyl-3-oxo-hexa-decanoyl-ACP + proton + Nicotinamide adenine dinucleotide phosphate - reduced <-> 15-methyl-3-hydroxy-hexa-decanoyl-ACP + Nicotinamide adenine dinucleotide phosphate  (cytosol)
   Genes: B463_RS09600

25. 15-methyl-3-hydroxy-hexa-decanoyl-ACP hydro-lyase, EC 4.2.1.59
   15-methyl-3-hydroxy-hexa-decanoyl-ACP -> 15-methyl-trans-hexa-dec-2-enoyl-ACP + Water  (cytosol)

26. 15-methyl-trans-hexa-dec-2-enoyl-ACPNAD+ oxidoreductase (A-specific), EC 1.3.1.9
   15-methyl-trans-hexa-dec-2-enoyl-ACP + proton + Nicotinamide adenine dinucleotide - reduced -> 15-methyl-hexa-decanoyl-ACP + Nicotinamide adenine dinucleotide  (cytosol)
   Genes: B463_RS08510

27. 4-methyl-3-oxo-hexanoyl-ACPmalonyl-[acyl-carrier-protein] C-acyltransferase (decarboxylating), EC 2.3.1.41
   2-methylbutanoyl-ACP,2-methylbutyryl-ACP + proton + Malonyl-[acyl-carrier protein] -> 4-methyl-3-oxo-hexanoyl-ACP + acyl carrier protein + Carbon dioxide  (cytosol)
   Genes: B463_RS08375 and B463_RS08380

28. 4-methyl-3-oxo-hexanoyl-ACPNADP+ oxidoreductase, EC 1.1.1.100
   4-methyl-3-oxo-hexanoyl-ACP + proton + Nicotinamide adenine dinucleotide phosphate - reduced <-> 4-methyl-3-hydroxy-hexanoyl-ACP + Nicotinamide adenine dinucleotide phosphate  (cytosol)
   Genes: B463_RS09600

29. 4-methyl-3-hydroxy-hexanoyl-ACP hydro-lyase, EC 4.2.1.59
   4-methyl-3-hydroxy-hexanoyl-ACP -> 4-methyl-trans-hex-2-enoyl-ACP + Water  (cytosol)

30. 4-methyl-trans-hex-2-enoyl-ACPNAD+ oxidoreductase (A-specific), EC 1.3.1.9
   4-methyl-trans-hex-2-enoyl-ACP + proton + Nicotinamide adenine dinucleotide - reduced -> 4-methyl-hexanoyl-ACP + Nicotinamide adenine dinucleotide  (cytosol)
   Genes: B463_RS08510

31. 4-methyl-hexanoyl-ACPmalonyl-[acyl-carrier-protein] C-acyltransferase (decarboxylating), EC 2.3.1.41
   4-methyl-hexanoyl-ACP + proton + Malonyl-[acyl-carrier protein] -> 6-methyl-3-oxo-octanoyl-ACP + acyl carrier protein + Carbon dioxide  (cytosol)
   Genes: B463_RS08375 and B463_RS08380

32. 6-methyl-3-oxo-octanoyl-ACPNADP+ oxidoreductase, EC 1.1.1.100
   6-methyl-3-oxo-octanoyl-ACP + proton + Nicotinamide adenine dinucleotide phosphate - reduced <-> 6-methyl-3-hydroxy-octanoyl-ACP + Nicotinamide adenine dinucleotide phosphate  (cytosol)
   Genes: B463_RS09600

33. 6-methyl-3-hydroxy-octanoyl-ACP hydro-lyase, EC 4.2.1.59
   6-methyl-3-hydroxy-octanoyl-ACP -> 6-methyl-trans-oct-2-enoyl-ACP + Water  (cytosol)

34. 6-methyl-trans-oct-2-enoyl-ACPNAD+ oxidoreductase (A-specific), EC 1.3.1.9
   6-methyl-trans-oct-2-enoyl-ACP + proton + Nicotinamide adenine dinucleotide - reduced -> 6-methyl-octanoyl-ACP + Nicotinamide adenine dinucleotide  (cytosol)
   Genes: B463_RS08510

35. 6-methyl-octanoyl-ACPmalonyl-[acyl-carrier-protein] C-acyltransferase (decarboxylating), EC 2.3.1.41
   6-methyl-octanoyl-ACP + proton + Malonyl-[acyl-carrier protein] -> 8-methyl-3-oxo-decanoyl-ACP + acyl carrier protein + Carbon dioxide  (cytosol)
   Genes: B463_RS08380 and B463_RS08375

36. 8-methyl-3-oxo-decanoyl-ACPNADP+ oxidoreductase, EC 1.1.1.100
   8-methyl-3-oxo-decanoyl-ACP + proton + Nicotinamide adenine dinucleotide phosphate - reduced <-> 8-methyl-3-hydroxy-decanoyl-ACP + Nicotinamide adenine dinucleotide phosphate  (cytosol)
   Genes: B463_RS09600

37. 8-methyl-3-hydroxy-decanoyl-ACP hydro-lyase, EC 4.2.1.59
   8-methyl-3-hydroxy-decanoyl-ACP -> 8-methyl-trans-dec-2-enoyl-ACP + Water  (cytosol)

38. 8-methyl-trans-dec-2-enoyl-ACPNAD+ oxidoreductase (A-specific), EC 1.3.1.9
   8-methyl-trans-dec-2-enoyl-ACP + proton + Nicotinamide adenine dinucleotide - reduced -> 8-methyl-decanoyl-ACP + Nicotinamide adenine dinucleotide  (cytosol)
   Genes: B463_RS08510

39. 8-methyl-decanoyl-ACPmalonyl-[acyl-carrier-protein] C-acyltransferase (decarboxylating), EC 2.3.1.41
   8-methyl-decanoyl-ACP + proton + Malonyl-[acyl-carrier protein] -> 10-methyl-3-oxo-dodecanoyl-ACP + acyl carrier protein + Carbon dioxide  (cytosol)
   Genes: B463_RS08375 and B463_RS08380

40. 10-methyl-3-oxo-dodecanoyl-ACPNADP+ oxidoreductase, EC 1.1.1.100
   10-methyl-3-oxo-dodecanoyl-ACP + proton + Nicotinamide adenine dinucleotide phosphate - reduced <-> 10-methyl-3-hydroxy-dodecanoyl-ACP + Nicotinamide adenine dinucleotide phosphate  (cytosol)
   Genes: B463_RS09600

41. 10-methyl-3-hydroxy-dodecanoyl-ACP hydro-lyase, EC 4.2.1.59
   10-methyl-3-hydroxy-dodecanoyl-ACP -> 10-methyl-trans-dodec-2-enoyl-ACP + Water  (cytosol)

42. 10-methyl-trans-dodec-2-enoyl-ACPNAD+ oxidoreductase (A-specific), EC 1.3.1.9
   10-methyl-trans-dodec-2-enoyl-ACP + proton + Nicotinamide adenine dinucleotide - reduced -> 10-methyl-dodecanoyl-ACP + Nicotinamide adenine dinucleotide  (cytosol)
   Genes: B463_RS08510

43. 10-methyl-dodecanoyl-ACPmalonyl-[acyl-carrier-protein] C-acyltransferase (decarboxylating), EC 2.3.1.41
   10-methyl-dodecanoyl-ACP + proton + Malonyl-[acyl-carrier protein] -> 12-methyl-3-oxo-tetra-decanoyl-ACP + acyl carrier protein + Carbon dioxide  (cytosol)
   Genes: B463_RS08380 and B463_RS08375

44. 12-methyl-3-oxo-tetra-decanoyl-ACPNADP+ oxidoreductase, EC 1.1.1.100
   12-methyl-3-oxo-tetra-decanoyl-ACP + proton + Nicotinamide adenine dinucleotide phosphate - reduced <-> 12-methyl-3-hydroxy-tetra-decanoyl-ACP + Nicotinamide adenine dinucleotide phosphate  (cytosol)
   Genes: B463_RS09600

45. 12-methyl-3-hydroxy-tetra-decanoyl-ACP hydro-lyase, EC 4.2.1.59
   12-methyl-3-hydroxy-tetra-decanoyl-ACP -> 12-methyl-trans-tetra-dec-2-enoyl-ACP + Water  (cytosol)

46. 12-methyl-trans-tetra-dec-2-enoyl-ACPNAD+ oxidoreductase (A-specific), EC 1.3.1.9
   12-methyl-trans-tetra-dec-2-enoyl-ACP + proton + Nicotinamide adenine dinucleotide - reduced -> 12-methyl-tetra-decanoyl-ACP + Nicotinamide adenine dinucleotide  (cytosol)
   Genes: B463_RS08510

47. 12-methyl-tetra-decanoyl-ACPmalonyl-[acyl-carrier-protein] C-acyltransferase (decarboxylating), EC 2.3.1.41
   12-methyl-tetra-decanoyl-ACP + proton + Malonyl-[acyl-carrier protein] -> 14-methyl-3-oxo-hexa-decanoyl-ACP + acyl carrier protein + Carbon dioxide  (cytosol)
   Genes: B463_RS08380 and B463_RS08375

48. 14-methyl-3-oxo-hexa-decanoyl-ACPNADP+ oxidoreductase, EC 1.1.1.100
   14-methyl-3-oxo-hexa-decanoyl-ACP + proton + Nicotinamide adenine dinucleotide phosphate - reduced <-> 14-methyl-3-hydroxy-hexa-decanoyl-ACP + Nicotinamide adenine dinucleotide phosphate  (cytosol)
   Genes: B463_RS09600

49. 14-methyl-3-hydroxy-hexa-decanoyl-ACP hydro-lyase, EC 4.2.1.59
   14-methyl-3-hydroxy-hexa-decanoyl-ACP -> 14-methyl-trans-hexa-dec-2-enoyl-ACP + Water  (cytosol)

50. 14-methyl-trans-hexa-dec-2-enoyl-ACPNAD+ oxidoreductase (A-specific), EC 1.3.1.9
   14-methyl-trans-hexa-dec-2-enoyl-ACP + proton + Nicotinamide adenine dinucleotide - reduced -> 14-methyl-hexa-decanoyl-ACP + Nicotinamide adenine dinucleotide  (cytosol)
   Genes: B463_RS08510

51. acyl-CoA dehydrogenase (octanoyl-CoA), reversed, EC 1.3.8.7, 1.3.8.8
   proton + Nicotinamide adenine dinucleotide - reduced + trans-Oct-2-enoyl-CoA -> Nicotinamide adenine dinucleotide + Octanoyl-CoA (n-C8:0CoA)  (cytosol)
   Genes: B463_RS15170 or B463_RS04655

52. acyl-CoA dehydrogenase (decanoyl-CoA), reversed, EC 1.3.8.7, 1.3.8.8
   trans-Dec-2-enoyl-CoA + proton + Nicotinamide adenine dinucleotide - reduced -> Decanoyl-CoA (n-C10:0CoA) + Nicotinamide adenine dinucleotide  (cytosol)
   Genes: B463_RS04655 or B463_RS15170

53. acyl-CoA dehydrogenase (dodecanoyl-CoA), reversed, EC 1.3.8.7, 1.3.8.8
   trans-Dodec-2-enoyl-CoA + proton + Nicotinamide adenine dinucleotide - reduced -> Dodecanoyl-CoA (n-C12:0CoA) + Nicotinamide adenine dinucleotide  (cytosol)
   Genes: B463_RS04655 or B463_RS15170

54. acyl-CoA dehydrogenase (tetradecanoyl-CoA), reversed, EC 1.3.8.7, 1.3.8.8
   proton + Nicotinamide adenine dinucleotide - reduced + trans-Tetradec-2-enoyl-CoA -> Nicotinamide adenine dinucleotide + Tetradecanoyl-CoA (n-C14:0CoA)  (cytosol)
   Genes: B463_RS15170 or B463_RS04655

55. acyl-CoA dehydrogenase (hexadecanoyl-CoA), irreversible, EC 1.3.8.7, 1.3.8.8
   proton + trans-Hexadec-2-enoyl-CoA + Nicotinamide adenine dinucleotide - reduced -> Nicotinamide adenine dinucleotide + Palmitoyl-CoA (n-C16:0CoA)  (cytosol)
   Genes: B463_RS15170 or B463_RS04655

56. 10-methyl-trans-undec-2-enoyl-ACPNAD+ oxidoreductase (A-specific), EC 1.3.1.9
   10-methyl-trans-undec-2-enoyl-ACP + proton + Nicotinamide adenine dinucleotide - reduced -> 10-methyl-undecanoyl-ACP + Nicotinamide adenine dinucleotide  (cytosol)
   Genes: B463_RS08510

57. 10-methyl-undecanoyl-ACPmalonyl-[acyl-carrier-protein] C-acyltransferase (decarboxylating), EC 2.3.1.41
   10-methyl-undecanoyl-ACP + proton + Malonyl-[acyl-carrier protein] -> 12-methyl-3-oxo-tridecanoyl-ACP + acyl carrier protein + Carbon dioxide  (cytosol)
   Genes: B463_RS08380 and B463_RS08375

58. 12-methyl-3-oxo-tridecanoyl-ACPNADP+ oxidoreductase, EC 1.1.1.100
   12-methyl-3-oxo-tridecanoyl-ACP + proton + Nicotinamide adenine dinucleotide phosphate - reduced <-> 12-methyl-3-hydroxy-tridecanoyl-ACP + Nicotinamide adenine dinucleotide phosphate  (cytosol)
   Genes: B463_RS09600

59. 12-methyl-trans-tridec-2-enoyl-ACPNAD+ oxidoreductase (A-specific), EC 1.3.1.9
   12-methyl-trans-tridec-2-enoyl-ACP + proton + Nicotinamide adenine dinucleotide - reduced -> 12-methyl-tridecanoyl-ACP + Nicotinamide adenine dinucleotide  (cytosol)
   Genes: B463_RS08510

60. 12-methyl-tridecanoyl-ACPmalonyl-[acyl-carrier-protein] C-acyltransferase (decarboxylating), EC 2.3.1.41
   12-methyl-tridecanoyl-ACP + proton + Malonyl-[acyl-carrier protein] -> 14-methyl-3-oxo-pentadecanoyl-ACP + acyl carrier protein + Carbon dioxide  (cytosol)
   Genes: B463_RS08380 and B463_RS08375

61. 14-methyl-3-oxo-pentadecanoyl-ACPNADP+ oxidoreductase, EC 1.1.1.100
   14-methyl-3-oxo-pentadecanoyl-ACP + proton + Nicotinamide adenine dinucleotide phosphate - reduced <-> 14-methyl-3-hydroxy-pentadecanoyl-ACP + Nicotinamide adenine dinucleotide phosphate  (cytosol)
   Genes: B463_RS09600

62. 14-methyl-trans-pentadec-2-enoyl-ACPNAD+ oxidoreductase (A-specific), EC 1.3.1.9
   14-methyl-trans-pentadec-2-enoyl-ACP + proton + Nicotinamide adenine dinucleotide - reduced -> 14-methyl-pentadecanoyl-ACP + Nicotinamide adenine dinucleotide  (cytosol)
   Genes: B463_RS08510

63. 4-methyl-trans-pent-2-enoyl-ACPNAD+ oxidoreductase (A-specific), EC 1.3.1.9
   4-methyl-trans-pent-2-enoyl-ACP + proton + Nicotinamide adenine dinucleotide - reduced -> 4-methyl-pentanoyl-ACP + Nicotinamide adenine dinucleotide  (cytosol)
   Genes: B463_RS08510

64. 4-methyl-pentanoyl-ACPmalonyl-[acyl-carrier-protein] C-acyltransferase (decarboxylating), EC 2.3.1.41
   4-methyl-pentanoyl-ACP + proton + Malonyl-[acyl-carrier protein] -> 6-methyl-3-oxo-heptanoyl-ACP + acyl carrier protein + Carbon dioxide  (cytosol)
   Genes: B463_RS08375 and B463_RS08380

65. 6-methyl-3-oxo-heptanoyl-ACPNADP+ oxidoreductase, EC 1.1.1.100
   6-methyl-3-oxo-heptanoyl-ACP + proton + Nicotinamide adenine dinucleotide phosphate - reduced <-> 6-methyl-3-hydroxy-heptanoyl-ACP + Nicotinamide adenine dinucleotide phosphate  (cytosol)
   Genes: B463_RS09600

66. 6-methyl-trans-hept-2-enoyl-ACPNAD+ oxidoreductase (A-specific), EC 1.3.1.9
   6-methyl-trans-hept-2-enoyl-ACP + proton + Nicotinamide adenine dinucleotide - reduced -> 6-methyl-heptanoyl-ACP + Nicotinamide adenine dinucleotide  (cytosol)
   Genes: B463_RS08510

67. 6-methyl-heptanoyl-ACPmalonyl-[acyl-carrier-protein] C-acyltransferase (decarboxylating), EC 2.3.1.41
   6-methyl-heptanoyl-ACP + proton + Malonyl-[acyl-carrier protein] -> 8-methyl-3-oxo-nonanoyl-ACP + acyl carrier protein + Carbon dioxide  (cytosol)
   Genes: B463_RS08380 and B463_RS08375

68. 8-methyl-3-oxo-nonanoyl-ACPNADP+ oxidoreductase, EC 1.1.1.100
   8-methyl-3-oxo-nonanoyl-ACP + proton + Nicotinamide adenine dinucleotide phosphate - reduced <-> 8-methyl-3-hydroxy-nonanoyl-ACP + Nicotinamide adenine dinucleotide phosphate  (cytosol)
   Genes: B463_RS09600

69. 8-methyl-trans-non-2-enoyl-ACPNAD+ oxidoreductase (A-specific), EC 1.3.1.9
   8-methyl-trans-non-2-enoyl-ACP + proton + Nicotinamide adenine dinucleotide - reduced -> 8-methyl-nonanoyl-ACP + Nicotinamide adenine dinucleotide  (cytosol)
   Genes: B463_RS08510

70. 8-methyl-nonanoyl-ACPmalonyl-[acyl-carrier-protein] C-acyltransferase (decarboxylating), EC 2.3.1.41
   8-methyl-nonanoyl-ACP + proton + Malonyl-[acyl-carrier protein] -> 10-methyl-3-oxo-undecanoyl-ACP + acyl carrier protein + Carbon dioxide  (cytosol)
   Genes: B463_RS08380 and B463_RS08375

71. 10-methyl-3-oxo-undecanoyl-ACPNADP+ oxidoreductase, EC 1.1.1.100
   10-methyl-3-oxo-undecanoyl-ACP + proton + Nicotinamide adenine dinucleotide phosphate - reduced <-> 10-methyl-3-hydroxy-undecanoyl-ACP + Nicotinamide adenine dinucleotide phosphate  (cytosol)
   Genes: B463_RS09600

72. 2-Methylprop-2-enoyl-CoA (2-Methylbut-2-enoyl-CoA), EC 4.2.1.17
   2-methylcrotonoyl-CoA(4-) + Water <-> (2S,3S)-3-hydroxy-2-methylbutanoyl-CoA(4-)  (cytosol)
   Genes: B463_RS04935

73. 3-hydroxyacyl-CoA dehydrogenase (2-Methylacetoacetyl-CoA), EC 1.1.1.35
   (2S,3S)-3-hydroxy-2-methylbutanoyl-CoA(4-) + Nicotinamide adenine dinucleotide <-> 2-methylacetoacetyl-CoA(4-) + proton + Nicotinamide adenine dinucleotide - reduced  (cytosol)
   Genes: B463_RS04935 and (B463_RS15475 or B463_RS04935)

74. Fatty-Acid- Coenzyme A Ligase (Tetradecanoate), EC 6.2.1.3
   ATP + Coenzyme A + tetradecanoate (n-C14:0) -> AMP + Diphosphate + Tetradecanoyl-CoA (n-C14:0CoA)  (cytosol)
   Genes: B463_RS04675 or B463_RS06585 or B463_RS04945

75. C160 Fatty Acid Activation, EC 6.2.1.3
   ATP + Coenzyme A + Hexadecanoate (n-C16:0) -> AMP + Palmitoyl-CoA (n-C16:0CoA) + Diphosphate  (cytosol)
   Genes: B463_RS04945 or B463_RS06585 or B463_RS04675

76. Fatty-Acid- Coenzyme A Ligase (Hexadecenoate)
   ATP + Coenzyme A + Hexadecenoate (n-C16:1) <-> AMP + Hexadecenoyl-CoA (n-C16:1CoA) + Diphosphate  (cytosol)
   Genes: B463_RS06585 or B463_RS04945 or B463_RS04675

77. C180 Fatty Acid Activation, EC 6.2.1.3
   ATP + Coenzyme A + octadecanoate (n-C18:0) -> AMP + Diphosphate + Stearoyl-CoA (n-C18:0CoA)  (cytosol)
   Genes: B463_RS06585 or B463_RS04945 or B463_RS04675

78. C181 Fatty Acid Activation, EC 6.2.1.3
   ATP + Coenzyme A + octadecenoate (n-C18:1) -> AMP + Octadecenoyl-CoA (n-C18:1CoA) + Diphosphate  (cytosol)
   Genes: B463_RS06585 or B463_RS04675 or B463_RS04945

79. fatty-acid--CoA ligase (ANTEISO15), EC 6.2.1.3
   ATP + Coenzyme A + Fatty acid (Anteiso-C15:0) <-> fa4coa,Anteiso-C15:0 CoA Anteisopentadecanoyl-CoA + AMP + Diphosphate  (cytosol)
   Genes: B463_RS04945 or B463_RS06585 or B463_RS04675

80. fatty-acid--CoA ligase (ANTEISO17), EC 6.2.1.3
   ATP + Coenzyme A + Fatty acid (Anteiso-C17:0) <-> fa12coa,Anteiso-C17:0 CoA Anteisoheptadecanoyl-CoA + AMP + Diphosphate  (cytosol)
   Genes: B463_RS04945 or B463_RS06585 or B463_RS04675

81. fatty-acid--CoA ligase (ISO14), EC 6.2.1.3
   ATP + Coenzyme A + Fatty acid (Iso-C14:0) <-> AMP + fa1coa,Iso-C14:0 CoA Isotetradecanoyl-CoA + Diphosphate  (cytosol)
   Genes: B463_RS06585 or B463_RS04675 or B463_RS04945

82. fatty-acid--CoA ligase (ISO15), EC 6.2.1.3
   ATP + Coenzyme A + Fatty acid (Iso-C15:0) <-> AMP + fa3coa,Iso-C15:0 CoA Isopentadecanoyl-CoA + Diphosphate  (cytosol)
   Genes: B463_RS06585 or B463_RS04945 or B463_RS04675

83. fatty-acid--CoA ligase (ISO16), EC 6.2.1.3
   ATP + Coenzyme A + Fatty acid (iso-C16:0) <-> AMP + fa6coa,Iso-C16:0 CoA Isohexadecanoyl-CoA + Diphosphate  (cytosol)
   Genes: B463_RS04945 or B463_RS06585 or B463_RS04675

84. fatty-acid--CoA ligase (ISO17), EC 6.2.1.3
   ATP + Coenzyme A + Fatty acid (Iso-C17:0) <-> AMP + fa11coa, Iso-C17:0 CoA Isoheptadecanoyl-CoA + Diphosphate  (cytosol)
   Genes: B463_RS06585 or B463_RS04675 or B463_RS04945

85. 3-hydroxyacyl-CoA dehydrogenase (acetoacetyl-CoA), EC 1.1.1.35
   Acetoacetyl-CoA + proton + Nicotinamide adenine dinucleotide - reduced <-> (S)-3-hydroxybutanoyl-CoA(4-) + Nicotinamide adenine dinucleotide  (cytosol)
   Genes: (B463_RS04935 or B463_RS15475) and B463_RS04935

86. 3-hydroxyacyl-CoA dehydrogenase (3-oxohexanoyl-CoA), EC 1.1.1.35
   3-Oxohexanoyl-CoA + proton + Nicotinamide adenine dinucleotide - reduced <-> (S)-3-Hydroxyhexanoyl-CoA + Nicotinamide adenine dinucleotide  (cytosol)
   Genes: (B463_RS15475 or B463_RS04935) and B463_RS04935

87. 3-hydroxyacyl-CoA dehydrogenase (3-oxooctanoyl-CoA), EC 1.1.1.35
   3-Oxooctanoyl-CoA + proton + Nicotinamide adenine dinucleotide - reduced <-> (S)-3-Hydroxyoctanoyl-CoA + Nicotinamide adenine dinucleotide  (cytosol)
   Genes: (B463_RS04935 or B463_RS15475) and B463_RS04935

88. 3-hydroxyacyl-CoA dehydrogenase (3-oxodecanoyl-CoA), EC 1.1.1.35
   3-Oxodecanoyl-CoA + proton + Nicotinamide adenine dinucleotide - reduced <-> (S)-3-Hydroxydecanoyl-CoA + Nicotinamide adenine dinucleotide  (cytosol)
   Genes: B463_RS04935 and (B463_RS04935 or B463_RS15475)

89. 3-hydroxyacyl-CoA dehydrogenase (3-oxododecanoyl-CoA), EC 1.1.1.35
   3-Oxododecanoyl-CoA + proton + Nicotinamide adenine dinucleotide - reduced <-> (S)-3-Hydroxydodecanoyl-CoA + Nicotinamide adenine dinucleotide  (cytosol)
   Genes: (B463_RS15475 or B463_RS04935) and B463_RS04935

90. 3-hydroxyacyl-CoA dehydrogenase (3-oxotetradecanoyl-CoA), EC 1.1.1.35
   3-Oxotetradecanoyl-CoA + proton + Nicotinamide adenine dinucleotide - reduced <-> (S)-3-Hydroxytetradecanoyl-CoA + Nicotinamide adenine dinucleotide  (cytosol)
   Genes: B463_RS04935 and (B463_RS04935 or B463_RS15475)

91. 3-hydroxyacyl-CoA dehydrogenase (3-oxohexadecanoyl-CoA), EC 1.1.1.35
   3-oxopalmitoyl-CoA(4-) + proton + Nicotinamide adenine dinucleotide - reduced <-> (S)-3-Hydroxyhexadecanoyl-CoA + Nicotinamide adenine dinucleotide  (cytosol)
   Genes: B463_RS04935 and (B463_RS04935 or B463_RS15475)

92. 3-hydroxyadipyl-CoA dehydrogenase (NADH), EC 1.1.1.35
   (3S)-3-Hydroxyadipyl-CoA + Nicotinamide adenine dinucleotide -> proton + Nicotinamide adenine dinucleotide - reduced + 3-Oxoadipyl-CoA  (cytosol)
   Genes: B463_RS04935 and (B463_RS04935 or B463_RS15475)

93. beta-ketoacyl-ACP synthase, EC 2.3.1.41
   Acetyl-ACP + proton + Malonyl-[acyl-carrier protein] -> acyl carrier protein + Acetoacetyl-ACP + Carbon dioxide  (cytosol)
   Genes: B463_RS08380 and B463_RS08375

94. 3-oxoacyl-[acyl-carrier-protein] reductase (n-C4:0), EC 1.1.1.100
   Acetoacetyl-ACP + proton + Nicotinamide adenine dinucleotide phosphate - reduced <-> (3R)-3-Hydroxyacyl-[acyl-carrier protein] + Nicotinamide adenine dinucleotide phosphate  (cytosol)
   Genes: B463_RS09600

95. 3-hydroxyacyl-[acyl-carrier-protein] dehydratase (n-C4:0), EC 4.2.1.59
   (3R)-3-Hydroxyacyl-[acyl-carrier protein] -> But-2-enoyl-[acyl-carrier protein] + Water  (cytosol)

96. enoyl-[acyl-carrier-protein] reductase (NADH) (n-C4:0), EC 1.3.1.9
   But-2-enoyl-[acyl-carrier protein] + proton + Nicotinamide adenine dinucleotide - reduced -> Butyryl-ACP (n-C4:0ACP) + Nicotinamide adenine dinucleotide  (cytosol)
   Genes: B463_RS08510

97. 3-oxoacyl-[acyl-carrier-protein] synthase (n-C6:0), EC 2.3.1.41
   Butyryl-ACP (n-C4:0ACP) + proton + Malonyl-[acyl-carrier protein] -> 3-Oxohexanoyl-[acyl-carrier protein] + acyl carrier protein + Carbon dioxide  (cytosol)
   Genes: B463_RS08375 and B463_RS08380

98. 3-oxoacyl-[acyl-carrier-protein] reductase (n-C6:0), EC 1.1.1.100
   3-Oxohexanoyl-[acyl-carrier protein] + proton + Nicotinamide adenine dinucleotide phosphate - reduced <-> (R)-3-Hydroxyhexanoyl-[acyl-carrier protein] + Nicotinamide adenine dinucleotide phosphate  (cytosol)
   Genes: B463_RS09600

99. 3-hydroxyacyl-[acyl-carrier-protein] dehydratase (n-C6:0), EC 4.2.1.59
   (R)-3-Hydroxyhexanoyl-[acyl-carrier protein] -> Water + trans-Hex-2-enoyl-[acyl-carrier protein]  (cytosol)

100. enoyl-[acyl-carrier-protein] reductase (NADH) (n-C6:0), EC 1.3.1.9
   proton + Nicotinamide adenine dinucleotide - reduced + trans-Hex-2-enoyl-[acyl-carrier protein] -> Hexanoyl-ACP (n-C6:0ACP) + Nicotinamide adenine dinucleotide  (cytosol)
   Genes: B463_RS08510

101. 3-oxoacyl-[acyl-carrier-protein] synthase (n-C8:0), EC 2.3.1.41
   proton + Hexanoyl-ACP (n-C6:0ACP) + Malonyl-[acyl-carrier protein] -> 3-Oxooctanoyl-[acyl-carrier protein] + acyl carrier protein + Carbon dioxide  (cytosol)
   Genes: B463_RS08375 and B463_RS08380

102. 3-oxoacyl-[acyl-carrier-protein] reductase (n-C8:0), EC 1.1.1.100
   3-Oxooctanoyl-[acyl-carrier protein] + proton + Nicotinamide adenine dinucleotide phosphate - reduced <-> (R)-3-Hydroxyoctanoyl-[acyl-carrier protein] + Nicotinamide adenine dinucleotide phosphate  (cytosol)
   Genes: B463_RS09600

103. 3-hydroxyacyl-[acyl-carrier-protein] dehydratase (n-C8:0), EC 4.2.1.59
   (R)-3-Hydroxyoctanoyl-[acyl-carrier protein] -> Water + trans-Oct-2-enoyl-[acyl-carrier protein]  (cytosol)

104. enoyl-[acyl-carrier-protein] reductase (NADH) (n-C8:0), EC 1.3.1.9
   proton + Nicotinamide adenine dinucleotide - reduced + trans-Oct-2-enoyl-[acyl-carrier protein] -> Nicotinamide adenine dinucleotide + Octanoyl-ACP (n-C8:0ACP)  (cytosol)
   Genes: B463_RS08510

105. 3-oxoacyl-[acyl-carrier-protein] synthase (n-C10:0), EC 2.3.1.41
   proton + Malonyl-[acyl-carrier protein] + Octanoyl-ACP (n-C8:0ACP) -> 3-Oxodecanoyl-[acyl-carrier protein] + acyl carrier protein + Carbon dioxide  (cytosol)
   Genes: B463_RS08375 and B463_RS08380

106. 3-oxoacyl-[acyl-carrier-protein] reductase (n-C10:0), EC 1.1.1.100
   3-Oxodecanoyl-[acyl-carrier protein] + proton + Nicotinamide adenine dinucleotide phosphate - reduced <-> (R)-3-Hydroxydecanoyl-[acyl-carrier protein] + Nicotinamide adenine dinucleotide phosphate  (cytosol)
   Genes: B463_RS09600

107. 3-hydroxyacyl-[acyl-carrier-protein] dehydratase (n-C10:0), EC 4.2.1.59
   (R)-3-Hydroxydecanoyl-[acyl-carrier protein] -> Water + trans-Dec-2-enoyl-[acyl-carrier protein]  (cytosol)

108. enoyl-[acyl-carrier-protein] reductase (NADH) (n-C10:0), EC 1.3.1.9
   proton + Nicotinamide adenine dinucleotide - reduced + trans-Dec-2-enoyl-[acyl-carrier protein] -> Decanoyl-ACP (n-C10:0ACP) + Nicotinamide adenine dinucleotide  (cytosol)
   Genes: B463_RS08510

109. 3-oxoacyl-[acyl-carrier-protein] synthase (n-C12:0), EC 2.3.1.41
   Decanoyl-ACP (n-C10:0ACP) + proton + Malonyl-[acyl-carrier protein] -> 3-Oxododecanoyl-[acyl-carrier protein] + acyl carrier protein + Carbon dioxide  (cytosol)
   Genes: B463_RS08375 and B463_RS08380

110. 3-oxoacyl-[acyl-carrier-protein] reductase (n-C12:0), EC 1.1.1.100
   3-Oxododecanoyl-[acyl-carrier protein] + proton + Nicotinamide adenine dinucleotide phosphate - reduced <-> (R)-3-Hydroxydodecanoyl-[acyl-carrier protein] + Nicotinamide adenine dinucleotide phosphate  (cytosol)
   Genes: B463_RS09600

111. 3-hydroxyacyl-[acyl-carrier-protein] dehydratase (n-C12:0), EC 4.2.1.59
   (R)-3-Hydroxydodecanoyl-[acyl-carrier protein] -> Water + trans-Dodec-2-enoyl-[acyl-carrier protein]  (cytosol)

112. enoyl-[acyl-carrier-protein] reductase (NADH) (n-C12:0), EC 1.3.1.9
   proton + Nicotinamide adenine dinucleotide - reduced + trans-Dodec-2-enoyl-[acyl-carrier protein] -> Dodecanoyl-ACP (n-C12:0ACP) + Nicotinamide adenine dinucleotide  (cytosol)
   Genes: B463_RS08510

113. 3-oxoacyl-[acyl-carrier-protein] synthase (n-C14:0), EC 2.3.1.41
   Dodecanoyl-ACP (n-C12:0ACP) + proton + Malonyl-[acyl-carrier protein] -> 3-Oxotetradecanoyl-[acyl-carrier protein] + acyl carrier protein + Carbon dioxide  (cytosol)
   Genes: B463_RS08375 and B463_RS08380

114. 3-oxoacyl-[acyl-carrier-protein] reductase (n-C14:0), EC 1.1.1.100
   3-Oxotetradecanoyl-[acyl-carrier protein] + proton + Nicotinamide adenine dinucleotide phosphate - reduced <-> (R)-3-Hydroxytetradecanoyl-[acyl-carrier protein] + Nicotinamide adenine dinucleotide phosphate  (cytosol)
   Genes: B463_RS09600

115. 3-hydroxyacyl-[acyl-carrier-protein] dehydratase (n-C14:0), EC 4.2.1.59
   (R)-3-Hydroxytetradecanoyl-[acyl-carrier protein] -> Water + trans-Tetradec-2-enoyl-[acyl-carrier protein]  (cytosol)

116. enoyl-[acyl-carrier-protein] reductase (NADH) (n-C14:0), EC 1.3.1.9
   proton + Nicotinamide adenine dinucleotide - reduced + trans-Tetradec-2-enoyl-[acyl-carrier protein] -> Myristoyl-ACP (n-C14:0ACP) + Nicotinamide adenine dinucleotide  (cytosol)
   Genes: B463_RS08510

117. 3-oxoacyl-[acyl-carrier-protein] synthase (n-C16:0), EC 2.3.1.41
   proton + Malonyl-[acyl-carrier protein] + Myristoyl-ACP (n-C14:0ACP) -> 3-Oxohexadecanoyl-[acyl-carrier protein] + acyl carrier protein + Carbon dioxide  (cytosol)
   Genes: B463_RS08375 and B463_RS08380

118. 3-oxoacyl-[acyl-carrier-protein] reductase (n-C16:0), EC 1.1.1.100
   3-Oxohexadecanoyl-[acyl-carrier protein] + proton + Nicotinamide adenine dinucleotide phosphate - reduced <-> R-3-hydroxypalmitoyl-[acyl-carrier protein] + Nicotinamide adenine dinucleotide phosphate  (cytosol)
   Genes: B463_RS09600

119. 3-hydroxyacyl-[acyl-carrier-protein] dehydratase (n-C16:0), EC 4.2.1.59
   R-3-hydroxypalmitoyl-[acyl-carrier protein] -> Water + trans-Hexadec-2-enoyl-[acyl-carrier protein]  (cytosol)

120. enoyl-[acyl-carrier-protein] reductase (NADH) (n-C16:0), EC 1.3.1.9
   proton + Nicotinamide adenine dinucleotide - reduced + trans-Hexadec-2-enoyl-[acyl-carrier protein] -> Nicotinamide adenine dinucleotide + Palmitoyl-ACP (n-C16:0ACP)  (cytosol)
   Genes: B463_RS08510

121. 3-oxoacyl-[acyl-carrier-protein] synthase (n-C18:0), EC 2.3.1.41
   proton + Malonyl-[acyl-carrier protein] + Palmitoyl-ACP (n-C16:0ACP) -> 3-Oxooctadecanoyl-[acyl-carrier protein] + acyl carrier protein + Carbon dioxide  (cytosol)
   Genes: B463_RS08375 and B463_RS08380

122. 3-oxoacyl-[acyl-carrier-protein] reductase (n-C18:0), EC 1.1.1.100
   3-Oxooctadecanoyl-[acyl-carrier protein] + proton + Nicotinamide adenine dinucleotide phosphate - reduced <-> (R)-3-Hydroxyoctadecanoyl-[acyl-carrier protein] + Nicotinamide adenine dinucleotide phosphate  (cytosol)
   Genes: B463_RS09600

123. 3-hydroxyacyl-[acyl-carrier-protein] dehydratase (n-C18:0), EC 4.2.1.59
   (R)-3-Hydroxyoctadecanoyl-[acyl-carrier protein] -> Water + trans-octadec-2-enoyl-[acyl-carrier protein]  (cytosol)

124. enoyl-[acyl-carrier-protein] reductase (NADH) (n-C18:0), EC 1.3.1.9
   proton + Nicotinamide adenine dinucleotide - reduced + trans-octadec-2-enoyl-[acyl-carrier protein] -> Nicotinamide adenine dinucleotide + Octadecanoyl-ACP (n-C18:0ACP)  (cytosol)
   Genes: B463_RS08510